Cofactor and Prosthetic Group Biosynthesis in Campylobacter volucris LMG 24379
Subsystem of KBase model GCF_000816345.1, a genome-scale metabolic model of Campylobacter volucris LMG 24379. It holds 8 reactions and 7 genes.
The model file names no subsystems; reactions are grouped by the subsystem or pathway that their identifiers have in BiGG, VMH, KEGG or MetaCyc, so a group may be only a fragment of its pathway.

reaction | equation | compartment | EC | gene rule | PMID
Biotin synthase | S-Adenosyl-L-methionine + S + Dethiobiotin → L-Methionine + H+ + BIOT + 5'-Deoxyadenosine | cytosol | 2.8.1.6 | CVOL_RS00760 | -
Biotin sulfoxide reductase | NADH + H+ + d-biotin d-sulfoxide ⇌ H2O + NAD + BIOT | cytosol | - | CVOL_RS02105 | -
2C-methyl-D-erythritol 2,4 cyclodiphosphate dehydratase | NADH + H+ + 2-C-methyl-D-erythritol2-4-cyclodiphosphate → H2O + NAD + 1-Hydroxy-2-methyl-2-butenyl 4-diphosphate | cytosol | - | CVOL_RS05815 | -
thiazole phosphate synthesis | ATP + L-Tyrosine + L-Cysteine + 1-deoxy-D-xylulose5-phosphate → H2O + CO2 + PPi + AMP + L-Alanine + 2 H+ + 4-Methyl-5--2-phosphoethyl-thiazole + 4-Hydroxy-benzylalcohol | cytosol | - | CVOL_RS07375 and CVOL_RS05635 and CVOL_RS05625 and CVOL_RS05630 | -
2-octaprenyl-6-methoxyphenol hydroxylase (anaerobic) | 3 H2O + 2 ATP + NAD + 2-Octaprenyl-6-methoxyphenol → NADH + 2 ADP + 2 Phosphate + 3 H+ + 2-Octaprenyl-6-methoxy-1,4-benzoquinol | cytosol | - | - | -
S-adenosylmethione:2-demethylmenaquinone methyltransferase | S-Adenosyl-L-methionine + 2-Demethylmenaquinone 8 → S-Adenosyl-homocysteine + H+ + Menaquinone 8 | cytosol | - | - | -
protoporphyrinogen oxidase (anaerobic) | 3 Fumarate + ProtoporphyrinogenIX → 3 Succinate + Protoporphyrin | cytosol | 1.3.3.4 | - | -
2-Octaprenyl-3-methyl-6-methoxy-1,4-benzoquinol hydroxylase (anaerobic) | 3 H2O + 2 ATP + NAD + 2-Octaprenyl3-methyl-6-methoxy- 1,4-benzoquinol → NADH + 2 ADP + 2 Phosphate + 3 H+ + 2-Octaprenyl-3-methyl-5-hydroxy-6-methoxy-1,4-benzoquinol | cytosol | - | - | -